De Novo Triacylglycerol Biosynthesis TG(i-19:0/22:0/13:0) (SMP0039647, PW040551)

Organism: Homo sapiens
Category: Metabolic

Description
A triglyceride (TG, triacylglycerol, TAG, or triacylglyceride) is an ester derived from glycerol and three fatty acids. Triglycerides are the main constituents of body fat in humans and other animals, as well as vegetable fat. They are also present in the blood to enable the bidirectional transference of adipose fat and blood glucose from the liver, and are a major component of human skin oils. (Wikipedia) De novo biosynthesis of triglycerides is also known as the phosphatidic acid pathway, and it is mainly associated with the liver and adipose tissue. All membrane-localized enzymes are coloured dark green in the image. First, dihydroxyacetone phosphate (or glycerone phosphate) from glycolysis is used by the cytosolic enzyme glycerol-3-phosphate dehydrogenase [NAD(+)] to synthesize sn-glycerol 3-phosphate. Second, the mitochondrial outer membrane enzyme glycerol-3-phosphate acyltransferase esterifies an acyl-group to the sn-1 position of sn-glycerol 3-phosphate to form 1-acyl-sn-glycerol 3-phosphate (lysophosphatidic acid or LPA). The next three steps are localized to the endoplasmic reticulum membrane. The enzyme 1-acyl-sn-glycerol-3-phosphate acyltransferase converts LPA into phosphatidic acid (1,2-diacyl-sn-glycerol 3-phosphate) by esterifying an acyl-group to the sn-2 position of the glycerol backbone. Next, magnesium-dependent phosphatidate phosphatase catalyzes the conversion of phosphatidic acid into diacylglycerol. Last, the enzyme diacylglycerol O-acyltransferase synthesizes triacylglycerol from diacylglycerol and a fatty acyl-CoA.

Steps
1. NADH + Dihydroxyacetone phosphate + Hydrogen Ion => NAD + Glycerol 3-phosphate; catalyst: Glycerol-3-phosphate dehydrogenase [NAD(+)], cytoplasmic (GPD1)
2. Isononadecanoyl-CoA + Glycerol 3-phosphate => Coenzyme A + LPA(i-19:0/0:0); catalyst: Glycerol-3-phosphate acyltransferase 1, mitochondrial (GPAM)
3. LPA(i-19:0/0:0) + Docosanoyl-CoA => Coenzyme A + PA(i-19:0/22:0); catalyst: 1-acyl-sn-glycerol-3-phosphate acyltransferase alpha (AGPAT1)
4. Water + PA(i-19:0/22:0) => DG(i-19:0/22:0/0:0) + Phosphate; catalyst: Phosphatidate phosphatase LPIN1 (LPIN1)
5. Tridecanoyl-CoA + DG(i-19:0/22:0/0:0) => Coenzyme A + TG(i-19:0/22:0/13:0); catalyst: Diacylglycerol O-acyltransferase 1 (DGAT1)

Linked pathways
Glycolysis via Dihydroxyacetone phosphate

Proteins
Glycerol-3-phosphate acyltransferase 1, mitochondrial (GPAM, Q9HCL2); Glycerol-3-phosphate dehydrogenase [NAD(+)], cytoplasmic (GPD1, P21695); 1-acyl-sn-glycerol-3-phosphate acyltransferase alpha (AGPAT1, Q99943); Diacylglycerol O-acyltransferase 1 (DGAT1, O75907); Phosphatidate phosphatase LPIN1 (LPIN1, Q14693)

Metabolites
Coenzyme A; DG(i-19:0/22:0/0:0); Dihydroxyacetone phosphate; Docosanoyl-CoA; Glycerol 3-phosphate; Hydrogen Ion; Isononadecanoyl-CoA; LPA(i-19:0/0:0); NAD; NADH; PA(i-19:0/22:0); Phosphate; TG(i-19:0/22:0/13:0); Tridecanoyl-CoA; Water

References
PMID 18238778, PMID 21873652, PMID 16214399, PMID 8944226, PMID 24549054, PMID 7772607, PMID 14702039, PMID 17974005